AGORA2 Lactobacillus fermentum IFO 3956: genome-scale metabolic model of Lactobacillus fermentum IFO 3956 (version 2.01)
AGORA2 reconstructs the metabolism of human-associated microbes: drafts from KBase/ModelSEED refined with the DEMETER pipeline (Heinken et al. 2023, PMID 36658342).

The model has 1125 reactions, 1026 metabolites and 642 genes. Metabolites by compartment: cytoplasm 900, extracellular 126.
Reactions are grouped by the subsystem they have in other AGORA2 strains.

Subsystems (reactions, genes):
- Glycerophospholipid metabolism: 154, 16
- Exchange/demand reaction: 140, 109
- Transport, extracellular: 131, 67
- Fatty acid synthesis: 113, 8
- Cell wall biosynthesis: 58, 23
- Nucleotide interconversion: 55, 34
- Pyrimidine synthesis: 22, 17
- Methionine and cysteine metabolism: 21, 21
- Folate metabolism: 21, 15
- Glycolysis/gluconeogenesis: 19, 26
- Peptide metabolism: 18, 2
- Arginine and proline metabolism: 17, 20
- Ubiquinone and other terpenoid-quinone biosynthesis: 16, 7
- Pentose phosphate pathway: 15, 17
- Valine, leucine, and isoleucine metabolism: 14, 10
- Glycine, serine, alanine, and threonine metabolism: 13, 13
- Vitamin B2 metabolism: 13, 14
- Starch and sucrose metabolism: 13, 3
- Vitamin B6 metabolism: 12, 5
- Pyruvate metabolism: 12, 20
- Histidine metabolism: 12, 11
- Purine synthesis: 11, 11
- Terpenoid backbone biosynthesis: 11, 7
- Phenylalanine metabolism: 11, 11
- Vitamin B12 metabolism: 10, 0
- Lysine metabolism: 9, 11
- Purine catabolism: 9, 12
- CoA synthesis: 9, 8
- Alanine and aspartate metabolism: 9, 17
- Respiration: 9, 16
- Fatty acid oxidation: 8, 4
- Aminosugar metabolism: 8, 7
- Galactose metabolism: 8, 7
- Fructose and mannose metabolism: 7, 6
- Thiamine metabolism: 7, 10
- NAD metabolism: 7, 6
- Pentose and glucuronate interconversions: 6, 6
- Urea cycle: 6, 4
- Heme synthesis: 6, 0
- Butanoate metabolism: 5, 4
- Drug metabolism: 5, 4
- Pyrimidine catabolism: 5, 4
- Cholesterol metabolism: 5, 3
- Squalene and cholesterol synthesis: 5, 5
- Glutamate metabolism: 5, 10
- Nucleotide salvage pathway: 4, 4
- Plant polysaccharide degradation: 4, 2
- Glyoxylate and dicarboxylate metabolism: 4, 2
- Tyrosine metabolism: 4, 9
- Citric acid cycle: 3, 2
- Inositol phosphate metabolism: 3, 1
- Unassigned: 3, 2
- Benzoate degradation: 2, 3
- Tryptophan metabolism: 2, 2
- Glutathione metabolism: 2, 6
- Biotin metabolism: 2, 5
- Others: 2, 3
- Nucleotide sugar metabolism: 2, 3
- Lipopolysaccharide biosynthesis: 2, 2
- tRNA Charging: 2, 1
- Propanoate metabolism: 2, 2
- Aminobenzoate degradation: 1, 1
- Exchange and demand reactions: 1, 0
- Heparan sulfate degradation: 1, 2
- Tetrahydrobiopterin metabolism: 1, 1
- Miscellaneous: 1, 1
- Selenoamino acid metabolism: 1, 1
- Oxidative phosphorylation: 1, 1
- Lipoate metabolism: 1, 3
- ROS detoxification: 1, 3
- Sulfur metabolism: 1, 3
- Transport: 1, 0
- Reactions with no subsystem: 1, 0

Biomass reaction biomass205: 0.0079397 10-Formyltetrahydrofolate + 0.0079397 2-Demethylmenaquinone 8 + 0.0079397 5-Methyltetrahydrofolate + 0.0079397 acyl carrier protein + 0.0018061 Peptidoglycan polymer (n subunits) + 0.0079397 Adenosylcobalamin + 0.0018061 Anteisoheptadecanoyllipoteichoic acid (n=24), linked, unsubstituted + 0.0018061 Anteisoheptadecanoyllipoteichoic acid (n=24), linked, N-acetyl-D-glucosamine + 0.0018061 Anteisoheptadecanoyllipoteichoic acid (n=24), linked, D-alanine substituted + 0.0018061 Anteisoheptadecanoyllipoteichoic acid (n=24), linked, glucose substituted + 0.26756 L-alanine + 0.0079397 S-Adenosyl-L-methionine + 0.1934 L-arginine + 0.14833 L-asparagine + 0.14833 L-aspartate + 41.2914 ATP + 0.0079397 calcium(2+) + 0.0079397 Chloride + 0.0085871 cardiolipin (tetraoctadecanoyl, n-C18:0) + 0.0085871 cardiolipin (14-methyl-hexadecanoyl, anteiso-C17) + 0.0085871 cardiolipin (15-methyl-hexadecanoyl, iso-C17) + 0.0079397 Coenzyme A + 0.0079397 Co2+ + 0.026124 CTP + 0.0079397 Cu2+ + 0.056954 L-cysteine + 0.013437 dATP + 0.013437 dCTP + 0.013437 dGTP + DNA replication + 0.013437 dTTP + 0.0079397 Flavin adenine dinucleotide oxidized + 0.0079397 Fe2+ + 0.0079397 Fe3+ + 0.26101 L-glutamine + 0.26101 L-glutamate + 0.40933 Glycine + 0.0018061 glycerol teichoic acid (n=45), linked, unsubstituted + 0.0018061 glycerol teichoic acid (n=45), linked, D-ala substituted + 0.0018061 glycerol teichoic acid (n=45), linked, glucose substituted + 0.0079397 Reduced glutathione + 0.042403 GTP + 37.16 Water + 0.081948 L-histidine + 0.0018061 Isoheptadecanoyllipoteichoic acid (n=24), linked, unsubstituted + 0.0018061 Isoheptadecanoyllipoteichoic acid (n=24), linked, N-acetyl-D-glucosamine + 0.0018061 Isoheptadecanoyllipoteichoic acid (n=24), linked, D-alanine substituted + 0.0018061 Isoheptadecanoyllipoteichoic acid (n=24), linked, glucose substituted + 0.27043 L-isoleucine + 0.0079397 potassium + 0.34746 L-leucine + 0.3237 L-lysine + 0.1135 L-methionine + 0.0079397 magnesium + 0.0079397 Mn2+ + 0.0079397 Menaquinone 8 + 0.0079397 Nicotinamide adenine dinucleotide + 0.0079397 Nicotinamide adenine dinucleotide phosphate + 0.0085871 phosphatidylethanolamine (dioctadecanoyl, n-C18:0) + 0.0085871 Phosphatidylethanolamine (14-methyl-hexadecanoyl, anteiso-C17) + 0.0085871 Phosphatidylethanolamine (15-methyl-hexadecanoyl, iso-C17) + 0.0085871 Phosphatidylglycerol (dioctadecanoyl, n-C18:0) + 0.0085871 Phosphatidylglycerol (14-methyl-hexadecanoyl, anteiso-C17) + 0.0085871 Phosphatidylglycerol (15-methyl-hexadecanoyl, iso-C17) + 0.17619 L-phenylalanine + 0.0079397 Protoheme + 0.16103 L-proline + Protein biosynthesis + 0.0079397 Putrescine + 0.0079397 Pyridoxal 5-phosphate + 0.0079397 Ubiquinone-8 + 0.0079397 Riboflavin + RNA transcription + 0.21675 L-serine + 0.0079397 Siroheme + 0.0079397 sulfate + 0.0079397 Spermidine + 0.0018061 Stearoyllipoteichoic acid (n=24), linked, unsubstituted + 0.0018061 Stearoyllipoteichoic acid (n=24), linked, N-acetyl-D-glucosamine + 0.0018061 Stearoyllipoteichoic acid (n=24), linked, D-alanine substituted + 0.0018061 Stearoyllipoteichoic acid (n=24), linked, glucose substituted + 0.0018061 minor teichoic acid (acetylgalactosamine glucose phosphate, n=30) + 0.0079397 5,6,7,8-Tetrahydrofolate + 0.0079397 Thiamine diphosphate + 0.18684 L-threonine + 0.054496 L-tryptophan + 0.11104 L-tyrosine + 0.0018061 Undecaprenyl diphosphate + 0.028225 UTP + 0.30772 L-valine + 0.0079397 Zinc => 0.0072242 Peptidoglycan polymer (n-1 subunits) + 41.257 ADP + 0.0079397 apoprotein + Produced biomass + 0.0079397 Cobinamide + 0.0079397 5,6-Dimethylbenzimidazole + 41.257 proton + 41.2491 hydrogenphosphate + 0.18489 Diphosphate